Biosynthesis of cofactors - Streptomyces drozdowiczii (part 2 of 2)
KEGG pathway sdrz01240
Organism: Streptomyces drozdowiczii (Prokaryotes > Bacteria > Actinomycetota > Streptomyces)
Genes are placed on KEGG's reference pathway by orthology. The organism may not use every step.

Thiamine biosynthesis, prokaryotes, AIR (+ DXP/glycine) => TMP/TPP (module M00895, partly present):
(4) 1-Deoxy-D-xylulose 5-phosphate + Iminoglycine + Thiocarboxy-[sulfur-carrier protein] => 2-[(2R,5Z)-2-Carboxy-4-methylthiazol-5(2H)-ylidene]ethyl phosphate. 1-Deoxy-D-xylulose 5-phosphate + Iminoglycine + Thiocarboxy-[sulfur-carrier protein] <=> 2-[(2R,5Z)-2-Carboxy-4-methylthiazol-5(2H)-ylidene]ethyl phosphate + Sulfur-carrier protein + 2 H2O (R10247, EC 2.8.1.10). Catalysed by thiazole synthase: NEH16_23570.
(5) 2-[(2R,5Z)-2-Carboxy-4-methylthiazol-5(2H)-ylidene]ethyl phosphate => 2-(2-Carboxy-4-methylthiazol-5-yl)ethyl phosphate. Reaction R09977. No gene is listed for this step.
(6) New starting compound: Aminoimidazole ribotide => 4-Amino-2-methyl-5-(phosphooxymethyl)pyrimidine. Aminoimidazole ribotide + S-Adenosyl-L-methionine <=> 4-Amino-2-methyl-5-(phosphooxymethyl)pyrimidine + 5'-Deoxyadenosine + L-Methionine + Formate + CO (R03472, EC 4.1.99.17). Catalysed by phosphomethylpyrimidine synthase: thiC (NEH16_15655).
(7) 4-Amino-2-methyl-5-(phosphooxymethyl)pyrimidine => 4-Amino-5-hydroxymethyl-2-methylpyrimidine diphosphate. Reaction R04509. No gene is listed for this step.
(8) 4-Amino-5-hydroxymethyl-2-methylpyrimidine diphosphate + 2-(2-Carboxy-4-methylthiazol-5-yl)ethyl phosphate => Thiamin monophosphate. 4-Amino-5-hydroxymethyl-2-methylpyrimidine diphosphate + 2-(2-Carboxy-4-methylthiazol-5-yl)ethyl phosphate <=> Thiamin monophosphate + Diphosphate + CO2 (R10712, EC 2.5.1.3). Catalysed by thiamine-phosphate pyrophosphorylase: thiE (NEH16_23595).
(9) Thiamin monophosphate => Thiamin diphosphate. ATP + Thiamin monophosphate <=> ADP + Thiamin diphosphate (R00617, EC 2.7.4.16). Catalysed by thiamine-monophosphate kinase: NEH16_08640.

Pantothenate biosynthesis, valine/L-aspartate => pantothenate (module M00119, partly present):
(1) L-Valine <=> 3-Methyl-2-oxobutanoic acid. L-Valine + 2-Oxoglutarate <=> 3-Methyl-2-oxobutanoic acid + L-Glutamate (R01214, EC 2.6.1.42). Catalysed by branched-chain amino acid aminotransferase: NEH16_08970, NEH16_26400.
(2) 3-Methyl-2-oxobutanoic acid => 2-Dehydropantoate. 5,10-Methylenetetrahydrofolate + 3-Methyl-2-oxobutanoic acid + H2O <=> Tetrahydrofolate + 2-Dehydropantoate (R01226, EC 2.1.2.11). Catalysed by 3-methyl-2-oxobutanoate hydroxymethyltransferase: panB (NEH16_22855).
(3) 2-Dehydropantoate => (R)-Pantoate. Reaction R02472. No gene is listed for this step.
(4) New starting compound: L-Aspartate => beta-Alanine. L-Aspartate <=> beta-Alanine + CO2 (R00489, EC 4.1.1.11). Catalysed by aspartate 1-decarboxylase: NEH16_02800.
(5) (R)-Pantoate + beta-Alanine => Pantothenate. ATP + (R)-Pantoate + beta-Alanine <=> AMP + Diphosphate + Pantothenate (R02473, EC 6.3.2.1). Catalysed by pantoate--beta-alanine ligase: panC (NEH16_17640).

Biotin biosynthesis, pimeloyl-ACP/CoA => biotin (module M00123, partly present):
(1) Pimeloyl-[acyl-carrier protein] => 8-Amino-7-oxononanoate. Pimeloyl-[acyl-carrier protein] + L-Alanine <=> 8-Amino-7-oxononanoate + Acyl-carrier protein + CO2 (R10124, EC 2.3.1.47). Catalysed by 8-amino-7-oxononanoate synthase: NEH16_27700.
(2) New starting compound: Pimeloyl-CoA => 8-Amino-7-oxononanoate. Pimeloyl-CoA + L-Alanine <=> 8-Amino-7-oxononanoate + CoA + CO2 (R03210, EC 2.3.1.47). Catalysed by 8-amino-7-oxononanoate synthase: NEH16_27700.
(3) 8-Amino-7-oxononanoate => 7,8-Diaminononanoate. Reaction R03231. No gene is listed for this step.
(4) 7,8-Diaminononanoate => Dethiobiotin. ATP + 7,8-Diaminononanoate + CO2 <=> ADP + Orthophosphate + Dethiobiotin (R03182, EC 6.3.3.3). Catalysed by dethiobiotin synthetase: bioD (NEH16_27685).
(5) Dethiobiotin => Biotin. Dethiobiotin + Sulfur donor + 2 S-Adenosyl-L-methionine + 2 e- + 2 H+ <=> Biotin + 2 L-Methionine + 2 5'-Deoxyadenosine (R01078, EC 2.8.1.6). Catalysed by biotin synthase: bioB (NEH16_27695).

C1-unit interconversion, prokaryotes (module M00140, partly present):
(1) Tetrahydrofolate => 5,10-Methylenetetrahydrofolate. 5,10-Methylenetetrahydrofolate + Glycine + H2O <=> Tetrahydrofolate + L-Serine (R00945, EC 2.1.2.1). Catalysed by glycine hydroxymethyltransferase: NEH16_09220, NEH16_09750.
(2) 5,10-Methylenetetrahydrofolate <=> 5,10-Methenyltetrahydrofolate. 5,10-Methylenetetrahydrofolate + NADP+ <=> 5,10-Methenyltetrahydrofolate + NADPH (R01220, EC 1.5.1.5). Catalysed by methylenetetrahydrofolate dehydrogenase (NADP+) / methenyltetrahydrofolate cyclohydrolase: NEH16_12075.
(3) 5,10-Methenyltetrahydrofolate <=> 10-Formyltetrahydrofolate. 5,10-Methenyltetrahydrofolate + H2O <=> 10-Formyltetrahydrofolate + H+ (R01655, EC 3.5.4.9). Catalysed by methylenetetrahydrofolate dehydrogenase (NADP+) / methenyltetrahydrofolate cyclohydrolase: NEH16_12075.
(4) 10-Formyltetrahydrofolate => Tetrahydrofolate. Reaction R00943. No gene is listed for this step.

Further reactions:
- Cobalt-sirohydrochlorin => Cobalt-factor III. Cobalt-sirohydrochlorin + S-Adenosyl-L-methionine <=> Cobalt-factor III + S-Adenosyl-L-homocysteine (R05808, EC 2.1.1.151). Catalysed by precorrin-2 C20-methyltransferase / precorrin-3B C17-methyltransferase: NEH16_06175.
- Cobalt-precorrin 4 => Cobalt-precorrin 5A. Cobalt-precorrin 4 + S-Adenosyl-L-methionine <=> Cobalt-precorrin 5A + S-Adenosyl-L-homocysteine (R05810, EC 2.1.1.271). Catalysed by precorrin-4/cobalt-precorrin-4 C11-methyltransferase: cobM.
- Cobalt-precorrin 5B => Cobalt-precorrin 6. Cobalt-precorrin 5B + S-Adenosyl-L-methionine <=> Cobalt-precorrin 6 + S-Adenosyl-L-homocysteine (R07773, EC 2.1.1.195). Catalysed by cobalt-precorrin-5B (C1)-methyltransferase: NEH16_06185.
- Cobalt-dihydro-precorrin 6 => Cobalt-precorrin 7. Cobalt-dihydro-precorrin 6 + S-Adenosyl-L-methionine <=> Cobalt-precorrin 7 + S-Adenosyl-L-homocysteine + CO2 (R07774, EC 2.1.1.196). Catalysed by precorrin-6B C5,15-methyltransferase / cobalt-precorrin-6B C5,C15-methyltransferase: cbiE.
- Cobalt-precorrin 7 => Cobalt-precorrin 8. Cobalt-precorrin 7 + S-Adenosyl-L-methionine <=> Cobalt-precorrin 8 + S-Adenosyl-L-homocysteine (R07775, EC 2.1.1.289). Catalysed by precorrin-6B C5,15-methyltransferase / cobalt-precorrin-6B C5,C15-methyltransferase: cbiE.
- Cobalt-precorrin 8 <=> Cobyrinate (R05814, EC 5.4.99.60). Catalysed by precorrin-8X/cobalt-precorrin-8 methylmutase: NEH16_06170.
- Cobyrinate => Cob(II)yrinate a,c diamide. Cobyrinate + 2 L-Glutamine + 2 ATP + 2 H2O <=> Cob(II)yrinate a,c diamide + 2 L-Glutamate + 2 ADP + 2 Orthophosphate (R05815, EC 6.3.5.11). Catalysed by cobyrinic acid a,c-diamide synthase: NEH16_24830.
- (1R,6R)-6-Hydroxy-2-succinylcyclohexa-2,4-diene-1-carboxylate => 2-Succinylbenzoate. 2-Succinylbenzoate + H2O <=> (1R,6R)-6-Hydroxy-2-succinylcyclohexa-2,4-diene-1-carboxylate (R04031, EC 4.2.1.113). Catalysed by o-succinylbenzoate synthase: menC (NEH16_06040).
- Malonyl-[acp] methyl ester => 3-Ketoglutaryl-[acp] methyl ester. Malonyl-[acp] methyl ester + Malonyl-[acyl-carrier protein] <=> 3-Ketoglutaryl-[acp] methyl ester + CO2 + Acyl-carrier protein (R10115, EC 2.3.1.179). Catalysed by 3-oxoacyl-[acyl-carrier-protein] synthase II: fabF (NEH16_22075), NEH16_29110, NEH16_32340.
- 3-Ketoglutaryl-[acp] methyl ester => 3-Hydroxyglutaryl-[acp] methyl ester. 3-Ketoglutaryl-[acp] methyl ester + NADPH + H+ <=> 3-Hydroxyglutaryl-[acp] methyl ester + NADP+ (R10116, EC 1.1.1.100). Catalysed by 3-oxoacyl-[acyl-carrier protein] reductase: NEH16_04815, NEH16_06950, NEH16_18135, NEH16_24935, fabG (NEH16_25030), fabG (NEH16_27435), NEH16_32355.
- Glutaryl-[acp] methyl ester => 3-Ketopimeloyl-[acp] methyl ester. Glutaryl-[acp] methyl ester + Malonyl-[acyl-carrier protein] <=> 3-Ketopimeloyl-[acp] methyl ester + CO2 + Acyl-carrier protein (R10119, EC 2.3.1.179). Catalysed by 3-oxoacyl-[acyl-carrier-protein] synthase II: fabF, NEH16_29110, NEH16_32340.
- 3-Ketopimeloyl-[acp] methyl ester => 3-Hydroxypimeloyl-[acp] methyl ester. 3-Ketopimeloyl-[acp] methyl ester + NADPH + H+ <=> 3-Hydroxypimeloyl-[acp] methyl ester + NADP+ (R10120, EC 1.1.1.100). Catalysed by 3-oxoacyl-[acyl-carrier protein] reductase: NEH16_04815, NEH16_06950, NEH16_18135, NEH16_24935, fabG, NEH16_32355.
- Demethylmenaquinol => Menaquinol. Demethylmenaquinol + S-Adenosyl-L-methionine <=> Menaquinol + S-Adenosyl-L-homocysteine (R09736, EC 2.1.1.163). Catalysed by demethylmenaquinone methyltransferase / 2-methoxy-6-polyprenyl-1,4-benzoquinol methylase: NEH16_13240.
- 4-Hydroxybenzoate + all-trans-Polyprenyl diphosphate => 4-Hydroxy-3-polyprenylbenzoate. all-trans-Polyprenyl diphosphate + 4-Hydroxybenzoate <=> 4-Hydroxy-3-polyprenylbenzoate + Diphosphate (R05000, EC 2.5.1.39). Catalysed by 4-hydroxybenzoate polyprenyltransferase: NEH16_18070.
- 4-Hydroxy-3-polyprenylbenzoate => 2-Polyprenylphenol. 2-Polyprenylphenol + CO2 <=> 4-Hydroxy-3-polyprenylbenzoate (R04985, EC 4.1.1.98). Catalysed by 4-hydroxy-3-polyprenylbenzoate decarboxylase: NEH16_18065; flavin prenyltransferase: NEH16_18080.
- 2-Methoxy-6-all-trans-polyprenyl-1,4-benzoquinol => 5-Methoxy-2-methyl-3-(all-trans-polyprenyl)benzene-1,4-diol. S-Adenosyl-L-methionine + 2-Methoxy-6-all-trans-polyprenyl-1,4-benzoquinol <=> S-Adenosyl-L-homocysteine + 5-Methoxy-2-methyl-3-(all-trans-polyprenyl)benzene-1,4-diol (R09737, EC 2.1.1.201). Catalysed by demethylmenaquinone methyltransferase / 2-methoxy-6-polyprenyl-1,4-benzoquinol methylase: NEH16_13240.
- D-Fructose 6-phosphate => D-Mannose 6-phosphate. D-Mannose 6-phosphate <=> D-Fructose 6-phosphate (R00772, EC 5.3.1.8). Catalysed by mannose-6-phosphate isomerase: manA (NEH16_19565).
- D-Mannose 1-phosphate => GDP-mannose. GTP + D-Mannose 1-phosphate <=> Diphosphate + GDP-mannose (R00885, EC 2.7.7.13). Catalysed by mannose-1-phosphate guanylyltransferase: NEH16_19500.
- 7,8-Dihydroneopterin => 6-(Hydroxymethyl)-7,8-dihydropterin. 7,8-Dihydroneopterin <=> Glycolaldehyde + 6-(Hydroxymethyl)-7,8-dihydropterin (R03504, EC 4.1.2.25). Catalysed by 7,8-dihydroneopterin aldolase/epimerase/oxygenase: folB (NEH16_17555).
- 6-(Hydroxymethyl)-7,8-dihydropterin => Dihydropteroate. 6-(Hydroxymethyl)-7,8-dihydropterin + 4-Aminobenzoate <=> Dihydropteroate + H2O (R03066, EC 2.5.1.15). Catalysed by dihydropteroate synthase: folP (NEH16_10715), folP (NEH16_17565).
- 6-Hydroxymethyl-7,8-dihydropterin diphosphate => Dihydropteroate. 6-Hydroxymethyl-7,8-dihydropterin diphosphate + 4-Aminobenzoate <=> Diphosphate + Dihydropteroate (R03067, EC 2.5.1.15). Catalysed by dihydropteroate synthase: folP.
- Dihydropteroate => Dihydrofolate. ATP + Dihydropteroate + L-Glutamate <=> ADP + Orthophosphate + Dihydrofolate (R02237, EC 6.3.2.12, 6.3.2.17). Catalysed by dihydrofolate synthase / folylpolyglutamate synthase: NEH16_21390.
- D-Glucose 1-phosphate => UDP-glucose. UTP + D-Glucose 1-phosphate <=> Diphosphate + UDP-glucose (R00289, EC 2.7.7.9). Catalysed by UTP--glucose-1-phosphate uridylyltransferase: galU (NEH16_21455).
- UDP-glucose => UDP-glucuronate. UDP-glucose + H2O + 2 NAD+ <=> UDP-glucuronate + 2 NADH + 2 H+ (R00286, EC 1.1.1.22). Catalysed by UDPglucose 6-dehydrogenase: NEH16_19395.
- 2-Oxo-3-hydroxy-4-phosphobutanoate <=> O-Phospho-4-hydroxy-L-threonine. O-Phospho-4-hydroxy-L-threonine + 2-Oxoglutarate <=> 2-Oxo-3-hydroxy-4-phosphobutanoate + L-Glutamate (R05085, EC 2.6.1.52). Catalysed by phosphoserine aminotransferase: serC (NEH16_13745).
- Pyridoxine phosphate => Pyridoxal phosphate. Pyridoxine phosphate + Oxygen <=> Hydrogen peroxide + Pyridoxal phosphate (R00278, EC 1.4.3.5). Catalysed by pyridoxamine 5'-phosphate oxidase: pdxH (NEH16_13580).
- L-Glutamine => Carbamoyl phosphate. 2 ATP + L-Glutamine + HCO3- + H2O <=> 2 ADP + Orthophosphate + L-Glutamate + Carbamoyl phosphate (R00575, EC 6.3.5.5). Catalysed by carbamoyl-phosphate synthase large subunit: carB (NEH16_26720); carbamoyl-phosphate synthase small subunit: carA (NEH16_26715).
- Carbamoyl phosphate => N-Carbamoyl-L-aspartate. Carbamoyl phosphate + L-Aspartate <=> Orthophosphate + N-Carbamoyl-L-aspartate (R01397, EC 2.1.3.2). Catalysed by aspartate carbamoyltransferase catalytic subunit: NEH16_26700.
- N-Carbamoyl-L-aspartate => (S)-Dihydroorotate. (S)-Dihydroorotate + H2O <=> N-Carbamoyl-L-aspartate (R01993, EC 3.5.2.3). Catalysed by dihydroorotase: NEH16_26705.
- Orotate + 5-Phospho-alpha-D-ribose 1-diphosphate => Orotidine 5'-phosphate. Orotidine 5'-phosphate + Diphosphate <=> Orotate + 5-Phospho-alpha-D-ribose 1-diphosphate (R01870, EC 2.4.2.10). Catalysed by orotate phosphoribosyltransferase: pyrE (NEH16_16845).
- Orotidine 5'-phosphate => UMP. Orotidine 5'-phosphate <=> UMP + CO2 (R00965, EC 4.1.1.23). Catalysed by orotidine-5'-phosphate decarboxylase: pyrF (NEH16_26730).
- (2S)-2-Phospholactate => (2S)-Lactyl-2-diphospho-5'-guanosine. (2S)-2-Phospholactate + GTP <=> (2S)-Lactyl-2-diphospho-5'-guanosine + Diphosphate (R09397, EC 2.7.7.68). Catalysed by 2-phospho-L-lactate/phosphoenolpyruvate guanylyltransferase: cofC (NEH16_08670).
- (2S)-Lactyl-2-diphospho-5'-guanosine + 7,8-Didemethyl-8-hydroxy-5-deazariboflavin => Coenzyme F420-0. 7,8-Didemethyl-8-hydroxy-5-deazariboflavin + (2S)-Lactyl-2-diphospho-5'-guanosine <=> Coenzyme F420-0 + GMP (R09398, EC 2.7.8.28). Catalysed by LPPG:FO 2-phospho-L-lactate transferase: cofD (NEH16_19515).
- D-Glyceraldehyde 3-phosphate => (5-Formylfuran-3-yl)methyl phosphate. (5-Formylfuran-3-yl)methyl phosphate + Orthophosphate + 2 H2O <=> 2 D-Glyceraldehyde 3-phosphate (R10935, EC 4.2.3.153). Catalysed by (5-formylfuran-3-yl)methyl phosphate synthase: NEH16_29880.
- (2R)-O-Phospho-3-sulfolactate => (2R)-3-Sulfolactate. (2R)-O-Phospho-3-sulfolactate + H2O <=> (2R)-3-Sulfolactate + Orthophosphate (R05789, EC 3.1.3.71). Catalysed by 2-phosphosulfolactate phosphatase: NEH16_27820.
- (8S)-3',8-Cyclo-7,8-dihydroguanosine 5'-triphosphate => Precursor Z. (8S)-3',8-Cyclo-7,8-dihydroguanosine 5'-triphosphate + H2O <=> Precursor Z + Diphosphate (R11372, EC 4.6.1.17). Catalysed by cyclic pyranopterin monophosphate synthase: moaC (NEH16_18470).
- Precursor Z => Molybdopterin. Precursor Z + 2 Thiocarboxy-[sulfur-carrier protein] <=> Molybdopterin + 2 Sulfur-carrier protein (R09395, EC 2.8.1.12). Catalysed by molybdopterin synthase catalytic subunit: NEH16_10415.
- Adenylated molybdopterin => Molybdoenzyme molybdenum cofactor. Adenylated molybdopterin + Molybdate <=> Molybdoenzyme molybdenum cofactor + AMP + H2O (R09735, EC 2.10.1.1). Catalysed by molybdopterin molybdotransferase: NEH16_16155, NEH16_18465.
- 3-Aminopropanal => beta-Alanine. 3-Aminopropanal + NAD+ + H2O <=> beta-Alanine + NADH + H+ (R00904, EC 1.2.1.3). Catalysed by aldehyde dehydrogenase (NAD+): NEH16_11715, NEH16_17470, NEH16_25480.
- 8-Amino-7-(carboxyamino)nonanoate => Dethiobiotin. 8-Amino-7-(carboxyamino)nonanoate + ATP <=> Dethiobiotin + ADP + Orthophosphate (R12934, EC 6.3.3.3). Catalysed by dethiobiotin synthetase: bioD.
- L-Glutamate => gamma-L-Glutamyl-L-cysteine. ATP + L-Glutamate + L-Cysteine <=> ADP + Orthophosphate + gamma-L-Glutamyl-L-cysteine (R00894, EC 6.3.2.2). Catalysed by glutamate---cysteine ligase: egtA (NEH16_02400).
- D-Ribose 5-phosphate + D-Glyceraldehyde 3-phosphate + L-Glutamine => Pyridoxal phosphate. D-Ribose 5-phosphate + D-Glyceraldehyde 3-phosphate + L-Glutamine <=> Pyridoxal phosphate + L-Glutamate + 3 H2O + Orthophosphate (R10089, EC 4.3.3.6). Catalysed by pyridoxal 5'-phosphate synthase pdxS subunit: pdxS (NEH16_26520); pyridoxal 5'-phosphate synthase pdxT subunit: pdxT (NEH16_26525).
- 7,8-Dihydroneopterin 3'-triphosphate => 7,8-Dihydroneopterin. 7,8-Dihydroneopterin 3'-triphosphate + 3 H2O <=> 7,8-Dihydroneopterin + 3 Orthophosphate (R04620, EC 3.1.3.1). Catalysed by alkaline phosphatase D: NEH16_22715.
- Chorismate => 4-Amino-4-deoxychorismate. Chorismate + L-Glutamine <=> 4-Amino-4-deoxychorismate + L-Glutamate (R01716, EC 2.6.1.85). Catalysed by para-aminobenzoate synthetase component II: NEH16_16005; para-aminobenzoate synthetase component I: NEH16_26395.
- Phylloquinone => Phylloquinol. Phylloquinone + NADH + H+ <=> Phylloquinol + NAD+ (R03816, EC 1.6.5.2). Catalysed by NAD(P)H dehydrogenase (quinone): NEH16_29820; NAD(P)H dehydrogenase (quinone): NEH16_10115, NEH16_13050.
- Heme => Heme O. Heme + H2O + trans,trans-Farnesyl diphosphate <=> Heme O + Diphosphate (R07411, EC 2.5.1.141). Catalysed by heme o synthase: NEH16_24515.
- Heme O => Heme A. Heme O + H2O + 2 Acceptor <=> Heme A + 2 Reduced acceptor (R07412, EC 1.17.99.9). Catalysed by heme a synthase: NEH16_24525.
- GTP => 7,8-Dihydroneopterin 3'-triphosphate. GTP + H2O <=> 7,8-Dihydroneopterin 3'-triphosphate + Formate (R00424, EC 3.5.4.16). Catalysed by GTP cyclohydrolase IA: folE (NEH16_17535).
- 4-Methyl-5-(2-phosphooxyethyl)thiazole + 4-Amino-5-hydroxymethyl-2-methylpyrimidine diphosphate => Thiamin monophosphate. 4-Amino-5-hydroxymethyl-2-methylpyrimidine diphosphate + 4-Methyl-5-(2-phosphooxyethyl)thiazole <=> Diphosphate + Thiamin monophosphate (R03223, EC 2.5.1.3). Catalysed by thiamine-phosphate pyrophosphorylase: thiE.
- Menaquinone => Menaquinol. Menaquinone + H+ + NADH <=> Menaquinol + NAD+ (R02964, EC 1.6.5.2). Catalysed by NAD(P)H dehydrogenase (quinone): NEH16_29820; NAD(P)H dehydrogenase (quinone): NEH16_10115, NEH16_13050.
- NAD+ => NADP+. ATP + NAD+ <=> ADP + NADP+ (R00104, EC 2.7.1.23). Catalysed by NAD+ kinase: NEH16_25195.
- Tetrahydrofolate <=> THF-L-glutamate. ATP + Tetrahydrofolate + L-Glutamate <=> ADP + Orthophosphate + THF-L-glutamate (R00942, EC 6.3.2.17). Catalysed by dihydrofolate synthase / folylpolyglutamate synthase: NEH16_21390.
- Enzyme N6-(dihydrolipoyl)lysine <=> Enzyme N6-(lipoyl)lysine. Enzyme N6-(dihydrolipoyl)lysine + NAD+ <=> Enzyme N6-(lipoyl)lysine + NADH + H+ (R07618, EC 1.8.1.4). Catalysed by dihydrolipoyl dehydrogenase: lpdA (NEH16_23215).
- L-Methionine => S-Adenosyl-L-methionine. Orthophosphate + Diphosphate + S-Adenosyl-L-methionine <=> ATP + L-Methionine + H2O (R00177, EC 2.5.1.6). Catalysed by S-adenosylmethionine synthetase: metK (NEH16_26755), metK (NEH16_32430).
- Nicotinamide => Nicotinate. Nicotinamide + H2O <=> Nicotinate + Ammonia (R01268, EC 3.5.1.19). Catalysed by nicotinamidase/pyrazinamidase: NEH16_20010.
- Nicotinate => Nicotinate D-ribonucleotide. Nicotinate D-ribonucleotide + Diphosphate + ADP + Orthophosphate <=> Nicotinate + 5-Phospho-alpha-D-ribose 1-diphosphate + ATP + H2O + H+ (R01724, EC 6.3.4.21). Catalysed by nicotinate phosphoribosyltransferase: NEH16_20015.
- Cob(I)alamin => Cobamide coenzyme. ATP + Cob(I)alamin <=> Triphosphate + Cobamide coenzyme (R01492, EC 2.5.1.17). Catalysed by cob(I)alamin adenosyltransferase: NEH16_09565; cob(I)alamin adenosyltransferase: cobO.
- 3-(4-Hydroxyphenyl)pyruvate => Homogentisate. 3-(4-Hydroxyphenyl)pyruvate + Oxygen <=> Homogentisate + CO2 (R02521, EC 1.13.11.27). Catalysed by 4-hydroxyphenylpyruvate dioxygenase: hppD (NEH16_19965).
- L-Cysteine => [Enzyme]-S-sulfanylcysteine. [Enzyme]-cysteine + L-Cysteine <=> [Enzyme]-S-sulfanylcysteine + L-Alanine (R07460, EC 2.8.1.7). Catalysed by cysteine desulfurase: NEH16_07040, NEH16_09140, NEH16_23365.
- Octanoic acid => [Lipoyl-carrier protein E2]-N6-octanoyl-L-lysine. ATP + Octanoic acid + Lipoyl-carrier protein E2 <=> [Lipoyl-carrier protein E2]-N6-octanoyl-L-lysine + AMP + Diphosphate (R12429, EC 6.3.1.20). Catalysed by lipoate---protein ligase: NEH16_04490.
- THF-polyglutamate <=> THF-polyglutamate. ATP + THF-polyglutamate(n) + L-Glutamate <=> ADP + Orthophosphate + THF-polyglutamate(n+1) (R04241, EC 6.3.2.17). Catalysed by dihydrofolate synthase / folylpolyglutamate synthase: NEH16_21390.

Other genes on the map:
- folK (NEH16_17550): 2-amino-4-hydroxy-6-hydroxymethyldihydropteridine diphosphokinase [K00950; EC 2.7.6.3]

Modules complete in this genome:
- Adenine ribonucleotide biosynthesis, IMP => ADP,ATP (M00049)
- Pyrimidine ribonucleotide biosynthesis, UMP => UDP/UTP,CDP/CTP (M00052)
- NAD biosynthesis, aspartate => quinolinate => NAD (M00115)
- Coenzyme A biosynthesis, pantothenate => CoA (M00120)
- Cobalamin biosynthesis, cobyrinate a,c-diamide => cobalamin (M00122)
- Lipoic acid biosynthesis, plants and bacteria, octanoyl-ACP => dihydrolipoyl-E2/H (M00881)
- Pyridoxal phosphate biosynthesis, R5P + glyceraldehyde-3P + glutamine => pyridoxal-P (M00916)
- Menaquinone biosynthesis, futalosine pathway (M00930)
